octane oxidation in an organism or community that the file does not name
Subsystem of Rectum.out.p_ctg.gfa.seq.fa.len.circular.fa.122 (ParkinsonLab/ChickenGIT_modeling), a genome-scale metabolic model of an organism or community that the file does not name. It holds 56 reactions and 3 genes.

1. 2,5-dioxopentanoate:NADP+ 5-oxidoreductase, EC 1.2.1.3, 1.1.1.70
   H2O + NADP + 2,5-Dioxopentanoate <-> 2 H+ + NADPH + 2-Oxoglutarate  (cytosol)
   Genes: Rectum_out_p_ctg_gfa_seq_fa_len_circular_1019303_1017888
   KEGG R00264; MetaNetX MNXR106443

2. Acetaldehyde:NAD+ oxidoreductase, EC 1.2.1.3, 1.1.1.70
   H2O + NAD + Acetaldehyde -> 2 H+ + NADH + Acetate  (cytosol)
   Genes: Rectum_out_p_ctg_gfa_seq_fa_len_circular_1019303_1017888
   KEGG R00710; MetaNetX MNXR95749

3. 3-aminopropanal:NAD+ oxidoreductase, EC 1.2.1.19, 1.5.1.35
   2 H+ + NADH + beta-Alanine <-> H2O + NAD + 3-Aminopropanal  (cytosol)
   Genes: Rectum_out_p_ctg_gfa_seq_fa_len_circular_1019303_1017876
   KEGG R00904; MetaNetX MNXR95748

4. Butanoate:CoA ligase (AMP-forming), EC 6.2.1.2, 6.2.1.3
   ATP + CoA + Butyrate -> PPi + H+ + AMP + Butyryl-CoA  (cytosol)
   Genes: Rectum_out_p_ctg_gfa_seq_fa_len_circular_275233_276906
   KEGG R01176; MetaNetX MNXR106852

5. Palmitate:CoA ligase (AMP-forming), EC 6.2.1.2, 6.2.1.3
   ATP + CoA + Palmitate -> PPi + H+ + AMP + Palmitoyl-CoA  (cytosol)
   Genes: Rectum_out_p_ctg_gfa_seq_fa_len_circular_275233_276906
   KEGG R01280; MetaNetX MNXR99153

6. D-Glyceraldehyde:NAD+ oxidoreductase, EC 1.2.1.3, 1.1.1.70
   H2O + NAD + D-Glyceraldehyde -> 2 H+ + NADH + Glycerate  (cytosol)
   Genes: Rectum_out_p_ctg_gfa_seq_fa_len_circular_1019303_1017888
   KEGG R01752; MetaNetX MNXR100310

7. 4-Aminobutyraldehyde:NAD+ oxidoreductase, EC 1.2.1.3, 1.1.1.70
   H2O + NADP + 4-Aminobutanal -> 2 H+ + NADPH + GABA  (cytosol)
   Genes: Rectum_out_p_ctg_gfa_seq_fa_len_circular_1019303_1017888
   KEGG R01986; MetaNetX MNXR94991

8. 4-aminobutanal:NAD+ 1-oxidoreductase, EC 1.2.1.19, 1.5.1.35
   H2O + NAD + 4-Aminobutanal -> 2 H+ + NADH + GABA  (cytosol)
   Genes: Rectum_out_p_ctg_gfa_seq_fa_len_circular_1019303_1017876
   KEGG R02549; MetaNetX MNXR95191

9. Indole-3-acetaldehyde:NAD+ oxidoreductase, EC 1.2.1.3, 1.1.1.70
   H2O + NAD + Indoleacetaldehyde <-> 2 H+ + NADH + Indoleacetate  (cytosol)
   Genes: Rectum_out_p_ctg_gfa_seq_fa_len_circular_1019303_1017888
   KEGG R02678; MetaNetX MNXR95744

10. 2-Propyn-1-al:NAD+ oxidoreductase, EC 1.2.1.3, 1.1.1.70
   H2O + NAD + 2-Propyn-1-al <-> 2 H+ + NADH + Propynoate  (cytosol)
   Genes: Rectum_out_p_ctg_gfa_seq_fa_len_circular_1019303_1017888
   KEGG R02940; MetaNetX MNXR107839

11. D-Glucuronolactone:NAD+ oxidoreductase, EC 1.2.1.3, 1.1.1.70
   2 H2O + NAD + Glucurone -> 3 H+ + NADH + D-Glucarate  (cytosol)
   Genes: Rectum_out_p_ctg_gfa_seq_fa_len_circular_1019303_1017888
   KEGG R02957; MetaNetX MNXR95753

12. 4-Trimethylammoniobutanal:NAD+ 1-oxidoreductase, EC 1.2.1.3, 1.1.1.70
   H2O + NAD + 4-Trimethylammoniobutanal <-> 2 H+ + NADH + gamma-butyrobetaine  (cytosol)
   Genes: Rectum_out_p_ctg_gfa_seq_fa_len_circular_1019303_1017888
   KEGG R03283; MetaNetX MNXR108074

13. 3,4-Dihydroxyphenylacetaldehyde:NAD+ oxidoreductase, EC 1.2.1.3, 1.1.1.70
   H2O + NAD + Protocatechuatealdehyde <-> 2 H+ + NADH + Homoprotocatechuate  (cytosol)
   Genes: Rectum_out_p_ctg_gfa_seq_fa_len_circular_1019303_1017888
   KEGG R03300; MetaNetX MNXR94831

14. (S)-Methylmalonate semialdehyde:NAD+ oxidoreductase, EC 1.2.1.3, 1.1.1.70
   H2O + NAD + 3-Oxo-2-methylpropanoate <-> 2 H+ + NADH + Methylmalonate  (cytosol)
   Genes: Rectum_out_p_ctg_gfa_seq_fa_len_circular_1019303_1017888

15. Imidazole acetaldehyde:NAD+ oxidoreductase, EC 1.2.1.3, 1.1.1.70
   H2O + NAD + Imidazole acetaldehyde <-> 2 H+ + NADH + 4-Imidazoleacetate  (cytosol)
   Genes: Rectum_out_p_ctg_gfa_seq_fa_len_circular_1019303_1017888
   KEGG R04065; MetaNetX MNXR95745

16. 3alpha,7alpha-Dihydroxy-5beta-cholestan-26-al:NAD+ oxidoreductase, EC 1.2.1.3, 1.1.1.70
   H2O + NAD + 3alpha,7alpha-Dihydroxy-5beta-cholestan-26-al <-> 2 H+ + NADH + 3alpha,7alpha-Dihydroxy-5beta-cholestanate  (cytosol)
   Genes: Rectum_out_p_ctg_gfa_seq_fa_len_circular_1019303_1017888
   KEGG R04506; MetaNetX MNXR108934

17. 3,4-Dihydroxymandelaldehyde:NAD+ oxidoreductase, EC 1.2.1.3, 1.1.1.70
   H2O + NAD + 3,4-Dihydroxymandelaldehyde <-> 2 H+ + NADH + Dihydroxymandelic acid  (cytosol)
   Genes: Rectum_out_p_ctg_gfa_seq_fa_len_circular_1019303_1017888
   KEGG R04882; MetaNetX MNXR109188

18. 3-Methoxy-4-hydroxyphenylglycolaldehyde:NAD+ oxidoreductase, EC 1.2.1.3, 1.1.1.70
   H2O + NAD + 3-Methoxy-4-hydroxyphenylglycolaldehyde <-> 2 H+ + NADH + Vanillylmandelic acid  (cytosol)
   Genes: Rectum_out_p_ctg_gfa_seq_fa_len_circular_1019303_1017888
   KEGG R04891; MetaNetX MNXR109196

19. 5-Hydroxyindoleacetaldehyde:NAD+ oxidoreductase, EC 1.2.1.3, 1.1.1.70
   H2O + NAD + 5-Hydroxyindoleacetaldehyde <-> 2 H+ + NADH + 5-Hydroxyindoleacetate  (cytosol)
   Genes: Rectum_out_p_ctg_gfa_seq_fa_len_circular_1019303_1017888
   KEGG R04903; MetaNetX MNXR109205

20. N4-Acetylaminobutanal:NAD+ oxidoreductase, EC 1.2.1.3, 1.1.1.70
   H2O + NAD + N4-Acetylaminobutanal <-> 2 H+ + NADH + 4-Acetamidobutanoate  (cytosol)
   Genes: Rectum_out_p_ctg_gfa_seq_fa_len_circular_1019303_1017888
   KEGG R05050; MetaNetX MNXR101805

21. Chloroacetaldehyde:NAD+ oxidoreductase, EC 1.2.1.3, 1.1.1.70
   H2O + NAD + 2-Chloroethanal <-> 2 H+ + NADH + Chloroacetic acid  (cytosol)
   Genes: Rectum_out_p_ctg_gfa_seq_fa_len_circular_1019303_1017888
   KEGG R05286; MetaNetX MNXR109457

22. Aldehyde:NAD+ oxidoreductase, EC 1.2.1.3, 1.1.1.70
   H2O + NAD + Perillaldehyde <-> 2 H+ + NADH + Perillic acid  (cytosol)
   Genes: Rectum_out_p_ctg_gfa_seq_fa_len_circular_1019303_1017888
   KEGG R06366; MetaNetX MNXR110183

23. FACOAL140(ISO), EC 6.2.1.2, 6.2.1.3
   ATP + CoA + fa1 -> PPi + AMP + fa1coa  (cytosol)
   Genes: Rectum_out_p_ctg_gfa_seq_fa_len_circular_275233_276906

24. FACOAL150(anteiso), EC 6.2.1.2, 6.2.1.3
   ATP + CoA + fa4 -> PPi + AMP + fa4coa  (cytosol)
   Genes: Rectum_out_p_ctg_gfa_seq_fa_len_circular_275233_276906

25. FACOAL150(ISO), EC 6.2.1.2, 6.2.1.3
   ATP + CoA + fa3 -> PPi + AMP + fa3coa  (cytosol)
   Genes: Rectum_out_p_ctg_gfa_seq_fa_len_circular_275233_276906

26. FACOAL160(ISO), EC 6.2.1.2, 6.2.1.3
   ATP + CoA + fa6 -> PPi + AMP + fa6coa  (cytosol)
   Genes: Rectum_out_p_ctg_gfa_seq_fa_len_circular_275233_276906

27. FACOAL170(anteiso), EC 6.2.1.2, 6.2.1.3
   ATP + CoA + fa12 -> PPi + AMP + fa12coa  (cytosol)
   Genes: Rectum_out_p_ctg_gfa_seq_fa_len_circular_275233_276906

28. FACOAL170(ISO), EC 6.2.1.2, 6.2.1.3
   ATP + CoA + fa11 -> PPi + AMP + fa11coa  (cytosol)
   Genes: Rectum_out_p_ctg_gfa_seq_fa_len_circular_275233_276906

29. acyl-coenzyme A ligase, EC 6.2.1.2, 6.2.1.3
   ATP + CoA + Myristic acid -> PPi + H+ + AMP + Myristoyl-CoA  (cytosol)
   Genes: Rectum_out_p_ctg_gfa_seq_fa_len_circular_275233_276906

30. fatty-acid-CoA ligase (decanoate transport via vectoral Co-A coupling), EC 6.2.1.2, 6.2.1.3
   ATP [cytosol] + CoA [cytosol] + H+ [extracellular space] + Decanoate [extracellular space] -> PPi [cytosol] + 2 H+ [cytosol] + AMP [cytosol] + Decanoyl-CoA [cytosol]
   Genes: Rectum_out_p_ctg_gfa_seq_fa_len_circular_275233_276906

31. fatty-acid-CoA ligase (dodecanoate transport via vectoral Co-A coupling), EC 6.2.1.2, 6.2.1.3
   ATP [cytosol] + CoA [cytosol] + H+ [extracellular space] + ddca [extracellular space] -> PPi [cytosol] + 2 H+ [cytosol] + AMP [cytosol] + Lauroyl-CoA [cytosol]
   Genes: Rectum_out_p_ctg_gfa_seq_fa_len_circular_275233_276906

32. fatty-acid-CoA ligase (tetradecanoate transport via vectoral Co-A coupling), EC 6.2.1.2, 6.2.1.3
   ATP [cytosol] + CoA [cytosol] + H+ [extracellular space] + Myristic acid [extracellular space] -> PPi [cytosol] + 2 H+ [cytosol] + AMP [cytosol] + Myristoyl-CoA [cytosol]
   Genes: Rectum_out_p_ctg_gfa_seq_fa_len_circular_275233_276906

33. fatty-acid-CoA ligase (tetradecenoate transport via vectoral Co-A coupling), EC 6.2.1.2, 6.2.1.3
   ATP [cytosol] + CoA [cytosol] + H+ [extracellular space] + tetradecenoate [extracellular space] -> PPi [cytosol] + H+ [cytosol] + AMP [cytosol] + Tetradecenoyl-CoA [cytosol]
   Genes: Rectum_out_p_ctg_gfa_seq_fa_len_circular_275233_276906

34. fatty-acid-CoA ligase (hexadecanoate transport via vectoral Co-A coupling), EC 6.2.1.2, 6.2.1.3
   ATP [cytosol] + CoA [cytosol] + H+ [extracellular space] + Palmitate [extracellular space] -> PPi [cytosol] + 2 H+ [cytosol] + AMP [cytosol] + Palmitoyl-CoA [cytosol]
   Genes: Rectum_out_p_ctg_gfa_seq_fa_len_circular_275233_276906

35. fatty-acid-CoA ligase (hexadecenoate transport via vectoral Co-A coupling), EC 6.2.1.2, 6.2.1.3
   ATP [cytosol] + CoA [cytosol] + H+ [extracellular space] + hexadecenoate [extracellular space] -> PPi [cytosol] + H+ [cytosol] + AMP [cytosol] + Hexadecenoyl-CoA [cytosol]
   Genes: Rectum_out_p_ctg_gfa_seq_fa_len_circular_275233_276906

36. fatty-acid-CoA ligase (octadecanoate transport via vectoral Co-A coupling), EC 6.2.1.2, 6.2.1.3
   ATP [cytosol] + CoA [cytosol] + H+ [extracellular space] + ocdca [extracellular space] -> PPi [cytosol] + 2 H+ [cytosol] + AMP [cytosol] + strcoa [cytosol]
   Genes: Rectum_out_p_ctg_gfa_seq_fa_len_circular_275233_276906

37. fatty-acid-CoA ligase (octadecenoate transport via vectoral Co-A coupling), EC 6.2.1.2, 6.2.1.3
   ATP [cytosol] + CoA [cytosol] + H+ [extracellular space] + octadecenoate [extracellular space] -> PPi [cytosol] + H+ [cytosol] + AMP [cytosol] + Octadecenoyl-CoA [cytosol]
   Genes: Rectum_out_p_ctg_gfa_seq_fa_len_circular_275233_276906

38. fatty-acid-CoA ligase (hexanoate transport via vectoral Co-A coupling), EC 6.2.1.2, 6.2.1.3
   ATP [cytosol] + CoA [cytosol] + H+ [extracellular space] + Hexanoate [extracellular space] -> PPi [cytosol] + 2 H+ [cytosol] + AMP [cytosol] + Hexanoyl-CoA [cytosol]
   Genes: Rectum_out_p_ctg_gfa_seq_fa_len_circular_275233_276906

39. fatty-acid-CoA ligase (octanoate transport via vectoral Co-A coupling), EC 6.2.1.2, 6.2.1.3
   ATP [cytosol] + CoA [cytosol] + H+ [extracellular space] + octanoate [extracellular space] -> PPi [cytosol] + 2 H+ [cytosol] + AMP [cytosol] + Octanoyl-CoA [cytosol]
   Genes: Rectum_out_p_ctg_gfa_seq_fa_len_circular_275233_276906

40. fatty-acid--CoA ligase (octadecynoate), EC 6.2.1.2, 6.2.1.3
   ATP + CoA + octadecynoate -> PPi + AMP + Octadecynoyl-CoA  (cytosol)
   Genes: Rectum_out_p_ctg_gfa_seq_fa_len_circular_275233_276906

41. acyl-coenzyme A ligase, EC 6.2.1.2, 6.2.1.3
   ATP + CoA + ocdca -> PPi + H+ + AMP + strcoa  (cytosol)
   Genes: Rectum_out_p_ctg_gfa_seq_fa_len_circular_275233_276906
   MetaNetX MNXR99164

42. acyl-coenzyme A ligase, EC 6.2.1.2, 6.2.1.3
   ATP + CoA + ddca -> PPi + H+ + AMP + Lauroyl-CoA  (cytosol)
   Genes: Rectum_out_p_ctg_gfa_seq_fa_len_circular_275233_276906
   MetaNetX MNXR120051

43. fatty-acid--CoA ligase (decanoate), peroxisomal, EC 6.2.1.2, 6.2.1.3
   ATP + CoA + Decanoate -> PPi + H+ + AMP + Decanoyl-CoA  (cytosol)
   Genes: Rectum_out_p_ctg_gfa_seq_fa_len_circular_275233_276906
   MetaNetX MNXR118203

44. 1-octanal dehydrogenase (NAD+), EC 1.2.1.3, 1.1.1.70
   H2O + NAD + octanal <-> 2 H+ + NADH + octanoate  (cytosol)
   Genes: Rectum_out_p_ctg_gfa_seq_fa_len_circular_1019303_1017888
   MetaNetX MNXR95760

45. octanoyl-CoA ligase, EC 6.2.1.2, 6.2.1.3
   ATP + CoA + octanoate -> PPi + H+ + AMP + Octanoyl-CoA  (cytosol)
   Genes: Rectum_out_p_ctg_gfa_seq_fa_len_circular_275233_276906
   MetaNetX MNXR99205

46. fatty aldehyde dehydrogenase, EC 1.2.1.3, 1.1.1.70
   H2O + NAD + 1-Octanal <-> 2 H+ + NADH + octanoate  (cytosol)
   Genes: Rectum_out_p_ctg_gfa_seq_fa_len_circular_1019303_1017888

47. fatty-acid--CoA ligase (Iso-C16:1), EC 6.2.1.2, 6.2.1.3
   ATP + CoA + Fatty acid (Iso-C16:1) <-> PPi + H+ + AMP + Iso-C16:1 CoA  (cytosol)
   Genes: Rectum_out_p_ctg_gfa_seq_fa_len_circular_275233_276906

48. fatty-acid--CoA ligase (anteiso-C17:1), EC 6.2.1.2, 6.2.1.3
   ATP + CoA + Fatty acid (Anteiso-C17:1) <-> PPi + H+ + AMP + Anteiso-C17:1 CoA  (cytosol)
   Genes: Rectum_out_p_ctg_gfa_seq_fa_len_circular_275233_276906

49. fatty-acid--CoA ligase (Iso-C17:1), EC 6.2.1.2, 6.2.1.3
   ATP + CoA + Fatty acid (Iso-C17:1) <-> PPi + H+ + AMP + Iso-C17:1 CoA  (cytosol)
   Genes: Rectum_out_p_ctg_gfa_seq_fa_len_circular_275233_276906

50. fatty-acid--CoA ligase (Iso-C14:0), EC 6.2.1.2, 6.2.1.3
   ATP + CoA + fa1 -> PPi + AMP + Iso-C14:0 CoA  (cytosol)
   Genes: Rectum_out_p_ctg_gfa_seq_fa_len_circular_275233_276906

51. fatty-acid--CoA ligase (anteiso-C15:0), EC 6.2.1.2, 6.2.1.3
   ATP + CoA + fa4 -> PPi + AMP + Anteiso-C15:0 CoA  (cytosol)
   Genes: Rectum_out_p_ctg_gfa_seq_fa_len_circular_275233_276906

52. fatty-acid--CoA ligase (Iso-C15:0), EC 6.2.1.2, 6.2.1.3
   ATP + CoA + fa3 -> PPi + AMP + Iso-C15:0 CoA  (cytosol)
   Genes: Rectum_out_p_ctg_gfa_seq_fa_len_circular_275233_276906

53. fatty-acid--CoA ligase (Iso-C16:0), EC 6.2.1.2, 6.2.1.3
   ATP + CoA + fa6 -> PPi + AMP + Iso-C16:0 CoA  (cytosol)
   Genes: Rectum_out_p_ctg_gfa_seq_fa_len_circular_275233_276906

54. fatty-acid--CoA ligase (Iso-C17:0), EC 6.2.1.2, 6.2.1.3
   ATP + CoA + fa11 -> PPi + AMP + Iso-C17:0 CoA  (cytosol)
   Genes: Rectum_out_p_ctg_gfa_seq_fa_len_circular_275233_276906

55. acyl coa transferase (c18:1(c9)), EC 6.2.1.2, 6.2.1.3
   ATP + CoA + Oleate -> PPi + H+ + AMP + cis-octadec-9-enoyl-coa  (cytosol)
   Genes: Rectum_out_p_ctg_gfa_seq_fa_len_circular_275233_276906
   MetaNetX MNXR122919

56. 3-Butyn-1-al:NAD+ oxidoreductase, EC 1.2.1.3, 1.1.1.70
   H2O + NAD + 3-Butyn-1-al <-> 2 H+ + NADH + 3-Butynoate  (cytosol)
   Genes: Rectum_out_p_ctg_gfa_seq_fa_len_circular_1019303_1017888

Genes: Rectum_out_p_ctg_gfa_seq_fa_len_circular_1019303_1017888, Rectum_out_p_ctg_gfa_seq_fa_len_circular_1019303_1017876, Rectum_out_p_ctg_gfa_seq_fa_len_circular_275233_276906